Porphyrin and chlorophyll metabolism in Clostridium sp. M62/1
Subsystem of Clostridium sp M62/1 (cgj-tang/MAMBO_MCMC_run), a genome-scale metabolic model of Clostridium sp. M62/1. It holds 7 reactions and 8 genes.
The model file names no subsystems; reactions are grouped by the subsystem or pathway that their identifiers have in BiGG, VMH, KEGG or MetaCyc, so a group may be only a fragment of its pathway.

- ATP + Cob(I)yrinate a,c diamide + H+ -> Adenosyl cobyrinate diamide + triphosphate(5-) in the cytosol. cob(I)yrinic acid a,c-diamide adenosyltransferase (EC 2.5.1.17), encoded by 0000000.0.peg.2886 [g141] or 0000000.0.peg.3559 [g142].
- S-Adenosyl-L-methionine + Precorrin 3B -> S-Adenosyl-L-homocysteine + 3 H+ + Precorrin 4 in the cytosol. precorrin-3B C17-methyltransferase (EC 2.1.1.131), encoded by 0000000.0.peg.288 [g167].
- S-Adenosyl-L-methionine + Precorrin 4 -> S-Adenosyl-L-homocysteine + H+ + Precorrin 5 in the cytosol. precorrin-4 C11-methyltransferase (EC 2.1.1.133), encoded by 0000000.0.peg.290 [g168].
- S-Adenosyl-L-methionine + dihydrosirohydrochlorin -> S-Adenosyl-L-homocysteine + H+ + Precorrin 3 A in the cytosol. precorrin-2 C20-methyltransferase (EC 2.1.1.130), encoded by 0000000.0.peg.291 [g166].
- H+ + NADPH + Precorrin 6A -> NADP+ + Precorrin 6B in the cytosol. precorrin-6A reductase (EC 1.3.1.54), encoded by 0000000.0.peg.287 [g171].
- 2 S-Adenosyl-L-methionine + Precorrin 6B -> 2 S-Adenosyl-L-homocysteine + CO2 + 2 H+ + Precorrin 8 in the cytosol. precorrin-6Y C5,15-methyltransferase (decarboxylating) (EC 2.1.1.132), encoded by 0000000.0.peg.286 [g170].
- 2 ATP + 2 L-glutamine + H2O + Hydrogenobyrinate -> 2 ADP + 2 L-glutamate(1-) + H+ + Hydrogenobyrinate a,c diamide + Diphosphate in the cytosol. Hydrogenobyrinate  <=> Hydrogenobyrinate a,c diamide (EC 6.3.5.9, 6.3.5.11), encoded by 0000000.0.peg.285 [g178].